One subsystem of KBase model GCF_000194135.1, a genome-scale metabolic model of Hippea maritima DSM 10411: 21 reactions and 11 genes.
The model file names no subsystems; reactions are grouped by the subsystem or pathway that their identifiers have in BiGG, VMH, KEGG or MetaCyc, so a group may be only a fragment of its pathway.

- ATP + H2CO3 + Holo-[carboxylase] <=> ADP + Phosphate + H+ + Carboxybiotin-carboxyl-carrier protein in the cytosol. biotin-carboxyl-carrier-protein:carbon-dioxide ligase (ADP-forming) (EC 6.3.4.14), encoded by HIPMA_RS04220 and HIPMA_RS03625 and HIPMA_RS03630.
- CoA + H+ + hexadecanoyl-acp <=> Palmitoyl-CoA + ACP in the cytosol. [Acyl-carrier-protein] acetyltransferase, encoded by HIPMA_RS06270.
- H+ + Malonyl-CoA + ACP <=> CoA + Malonyl-acyl-carrierprotein- in the cytosol. Malonyl-CoA:[acyl-carrier-protein] S-malonyltransferase (EC 2.3.1.39, 2.3.1.85, 2.3.1.86), encoded by HIPMA_RS06270.
- Butyryl-ACP + Malonyl-acyl-carrierprotein- => CO2 + 3-Oxohexanoyl-[acp] + ACP in the cytosol. butyryl-[acyl-carrier protein]:malonyl-[acyl-carrier-protein] C-acyltransferase (decarboxylating) (EC 2.3.1.179, 2.3.1.180, 2.3.1.41), encoded by HIPMA_RS06280 and HIPMA_RS06255.
- NADP + D-3-Hydroxyhexanoyl-[acp] <=> NADPH + 3-Oxohexanoyl-[acp] in the cytosol. (3R)-3-Hydroxyhexanoyl-[acyl-carrier-protein]:NADP+ oxidoreductase (EC 1.1.1.100, 2.3.1.85, 2.3.1.86), encoded by HIPMA_RS08515 and HIPMA_RS06265.
- Acetyl-CoA + ACP <=> CoA + Acetyl-ACP in the cytosol. acetyl-CoA:[acyl-carrier-protein] S-acetyltransferase (EC 2.3.1.179, 2.3.1.180, 2.3.1.38), encoded by HIPMA_RS06280 and HIPMA_RS06255.
- Malonyl-acyl-carrierprotein- + Acetyl-ACP => CO2 + Acetoacetyl-ACP + ACP in the cytosol. Acyl-[acyl-carrier-protein]:malonyl-[acyl-carrier-protein] C-acyltransferase (decarboxylating) (EC 2.3.1.179, 2.3.1.180, 2.3.1.41), encoded by HIPMA_RS06280 and HIPMA_RS06255.
- NADP + (R)-3-Hydroxybutanoyl-[acyl-carrier protein] <=> NADPH + Acetoacetyl-ACP in the cytosol. (3R)-3-Hydroxybutanoyl-[acyl-carrier protein]:NADP+ oxidoreductase (EC 1.1.1.100, 2.3.1.85, 2.3.1.86), encoded by HIPMA_RS08515 and HIPMA_RS06265.
- H2O + 2 NADP + CO2 + Myristoyl-ACP + ACP => 2 NADPH + 2 H+ + Dodecanoyl-ACP + Malonyl-acyl-carrierprotein- in the cytosol. fatty-acyl-ACP synthase (n-C14:0ACP), mitochondrial, no gene assigned.
- Dodecanoyl-ACP + Malonyl-acyl-carrierprotein- => CO2 + 3-oxotetradecanoyl-acp + ACP in the cytosol. dodecanoyl-[acyl-carrier-protein]:malonyl-[acyl-carrier-protein] C-acyltransferase (decarboxylating) (EC 2.3.1.179, 2.3.1.180, 2.3.1.41), encoded by HIPMA_RS06280 and HIPMA_RS06255.
- NADP + HMA <=> NADPH + 3-oxotetradecanoyl-acp in the cytosol. (3R)-3-Hydroxytetradecanoyl-[acyl-carrier-protein]:NADP+ oxidoreductase (EC 1.1.1.100, 2.3.1.85, 2.3.1.86), encoded by HIPMA_RS08515 and HIPMA_RS06265.
- H+ + Hexanoyl-ACP + Malonyl-acyl-carrierprotein- => CO2 + 3-oxooctanoyl-acp + ACP in the cytosol. hexanoyl-[acyl-carrier protein]:malonyl-[acyl-carrier-protein] C-acyltransferase (decarboxylating) (EC 2.3.1.179, 2.3.1.180, 2.3.1.41), encoded by HIPMA_RS06280 and HIPMA_RS06255.
- NADP + (R)-3-Hydroxyoctanoyl-[acyl-carrier protein] <=> NADPH + H+ + 3-oxooctanoyl-acp in the cytosol. (3R)-3-Hydroxyoctanoyl-[acyl-carrier-protein]:NADP+ oxidoreductase (EC 1.1.1.100, 2.3.1.85, 2.3.1.86), encoded by HIPMA_RS08515 and HIPMA_RS06265.
- Decanoyl-ACP + Malonyl-acyl-carrierprotein- => CO2 + 3-oxododecanoyl-acp + ACP in the cytosol. Decanoyl-[acyl-carrier protein]:malonyl-[acyl-carrier-protein] C-acyltransferase (decarboxylating) (EC 2.3.1.179, 2.3.1.180, 2.3.1.41), encoded by HIPMA_RS06280 and HIPMA_RS06255.
- NADP + D-3-Hydroxydodecanoyl-[acp] <=> NADPH + 3-oxododecanoyl-acp in the cytosol. (3R)-3-Hydroxydodecanoyl-[acyl-carrier-protein]:NADP+ oxidoreductase (EC 1.1.1.100, 2.3.1.85, 2.3.1.86), encoded by HIPMA_RS08515 and HIPMA_RS06265.
- Myristoyl-ACP + Malonyl-acyl-carrierprotein- => CO2 + 3-oxohexadecanoyl-acp + ACP in the cytosol. Tetradecanoyl-[acyl-carrier protein]:malonyl-[acyl-carrier-protein] C-acyltransferase (decarboxylating) (EC 2.3.1.179, 2.3.1.180, 2.3.1.41), encoded by HIPMA_RS06280 and HIPMA_RS06255.
- NADP + R-3-hydroxypalmitoyl-acyl-carrierprotein- <=> NADPH + 3-oxohexadecanoyl-acp in the cytosol. (3R)-3-Hydroxypalmitoyl-[acyl-carrier-protein]:NADP+ oxidoreductase (EC 1.1.1.100, 2.3.1.85, 2.3.1.86), encoded by HIPMA_RS08515 and HIPMA_RS06265.
- Octanoyl-ACP + Malonyl-acyl-carrierprotein- => CO2 + 3-oxodecanoyl-acp + ACP in the cytosol. Octanoyl-[acyl-carrier protein]:malonyl-[acyl-carrier-protein] C-acyltransferase (decarboxylating) (EC 2.3.1.179, 2.3.1.180, 2.3.1.41), encoded by HIPMA_RS06280 and HIPMA_RS06255.
- NADP + (R)-3-Hydroxydecanoyl-[acyl-carrier protein] <=> NADPH + H+ + 3-oxodecanoyl-acp in the cytosol. (3R)-3-Hydroxydecanoyl-[acyl-carrier-protein]:NADP+ oxidoreductase (EC 1.1.1.100, 2.3.1.85, 2.3.1.86), encoded by HIPMA_RS08515 and HIPMA_RS06265.
- ATP + CoA + hexadecenoate => PPi + AMP + Hexadecenoyl-CoA in the cytosol. fatty-acid--CoA ligase (hexadecenoate), peroxisomal, encoded by HIPMA_RS01930 and HIPMA_RS07895 and HIPMA_RS08525.
- ATP + CoA + Palmitate => PPi + AMP + H+ + Palmitoyl-CoA in the cytosol. Palmitate:CoA ligase (AMP-forming) (EC 6.2.1.3), encoded by HIPMA_RS01930 and HIPMA_RS07895 and HIPMA_RS08525.

Subsystem: Fatty acid biosynthesis